De Novo Triacylglycerol Biosynthesis TG(16:0/18:3(9Z,12Z,15Z)/24:0) (SMP0074049, PW075065)

Organism: Bos taurus
Category: Metabolic

Description:
A triglyceride (TG, triacylglycerol, TAG, or triacylglyceride) is an ester derived from glycerol and three fatty acids. Triglycerides are the main constituents of body fat in humans and other animals, as well as vegetable fat. They are also present in the blood to enable the bidirectional transference of adipose fat and blood glucose from the liver, and are a major component of human skin oils (Wikipedia). De novo biosynthesis of triglycerides is also known as the phosphatidic acid pathway, and it is mainly associated with the liver and adipose tissue. All membrane-localized enzymes are coloured dark green in the image. First, dihydroxyacetone phosphate (or glycerone phosphate) from glycolysis is used by the cytosolic enzyme glycerol-3-phosphate dehydrogenase [NAD(+)] to synthesize sn-glycerol 3-phosphate. Second, the mitochondrial outer membrane enzyme glycerol-3-phosphate acyltransferase esterifies an acyl-group to the sn-1 position of sn-glycerol 3-phosphate to form 1-acyl-sn-glycerol 3-phosphate (lysophosphatidic acid or LPA). The next three steps are localized to the endoplasmic reticulum membrane. The enzyme 1-acyl-sn-glycerol-3-phosphate acyltransferase converts LPA into phosphatidic acid (1,2-diacyl-sn-glycerol 3-phosphate) by esterifying an acyl-group to the sn-2 position of the glycerol backbone. Next, magnesium-dependent phosphatidate phosphatase catalyzes the conversion of phosphatidic acid into diacylglycerol. Last, the enzyme diacylglycerol O-acyltransferase synthesizes triacylglycerol from diacylglycerol and a fatty acyl-CoA.

Steps:
1. NADH + Dihydroxyacetone phosphate + Hydrogen Ion => NAD + Glycerol 3-phosphate; enzyme: Glycerol-3-phosphate dehydrogenase [NAD(+)], cytoplasmic (GPD1)
2. Palmityl-CoA + Glycerol 3-phosphate => Coenzyme A + LPA(16:0/0:0); enzyme: Dihydroxyacetone phosphate acyltransferase (GNPAT)
3. Transport: LPA(16:0/0:0) [Mitochondrial Outer Membrane] => LPA(16:0/0:0) [Endoplasmic Reticulum Membrane]
4. alpha-Linolenoyl-CoA + LPA(16:0/0:0) => Coenzyme A + PA(16:0/18:3(9Z,12Z,15Z)); enzyme: 1-acyl-sn-glycerol-3-phosphate acyltransferase alpha (AGPAT1)
5. Water + PA(16:0/18:3(9Z,12Z,15Z)) => DG(16:0/18:3(9Z,12Z,15Z)/0:0) + Phosphate; enzyme: Lipin 1 (LPIN1)
6. DG(16:0/18:3(9Z,12Z,15Z)/0:0) + Tetracosanoyl-CoA => Coenzyme A + TG(16:0/18:3(9Z,12Z,15Z)/24:0); enzyme: Diacylglycerol O-acyltransferase 1 (DGAT1)

Linked pathways:
Glycolysis via Dihydroxyacetone phosphate

Proteins:
Glycerol-3-phosphate dehydrogenase [NAD(+)], cytoplasmic (GPD1, Q5EA88); Dihydroxyacetone phosphate acyltransferase (GNPAT, A4IF87); Lipin 1 (LPIN1, E1BPE8); Diacylglycerol O-acyltransferase 1 (DGAT1, Q8MK44); 1-acyl-sn-glycerol-3-phosphate acyltransferase alpha (AGPAT1, Q95JH2)

Metabolites:
Coenzyme A; DG(16:0/18:3(9Z,12Z,15Z)/0:0); Dihydroxyacetone phosphate; Glycerol 3-phosphate; Hydrogen Ion; LPA(16:0/0:0); NAD; NADH; PA(16:0/18:3(9Z,12Z,15Z)); Palmityl-CoA; Phosphate; TG(16:0/18:3(9Z,12Z,15Z)/24:0); Tetracosanoyl-CoA; Water; alpha-Linolenoyl-CoA